Glycerophospholipid metabolism in Bacillus subtilis subsp. subtilis str. 168
Subsystem of Bacillus_subtilis_subsp._subtilis_str._168_SEED_model (yw595/SEED), a genome-scale metabolic model of Bacillus subtilis subsp. subtilis str. 168. It holds 9 reactions and 7 genes.
The model file names no subsystems; reactions are grouped by the subsystem or pathway that their identifiers have in BiGG, VMH, KEGG or MetaCyc, so a group may be only a fragment of its pathway.

reaction | equation | compartment | EC | gene rule | PMID
sn-Glycero-3-phosphoethanolamine glycerophosphohydrolase | H2O + Glycerophosphoethanolamine <=> Glycerol-3-phosphate + Aminoethanol | cytosol | 3.1.4.46 | (peg.962) or (peg.214) or (peg.2422) | -
CTP:sn-glycerol-3-phosphate cytidylyltransferase | CTP + Glycerol-3-phosphate <=> PPi + CDPglycerol | cytosol | 2.7.7.39 | peg.3581 | -
sn-Glycerol-3-phosphate:NAD+ 2-oxidoreductase | NAD + Glycerol-3-phosphate <=> NADH + H+ + Glycerone-phosphate | cytosol | 1.1.1.8 | peg.2287 | -
sn-Glycerol-3-phosphate:NADP+ 2-oxidoreductase | NADP + Glycerol-3-phosphate <=> NADPH + H+ + Glycerone-phosphate | cytosol | 1.1.1.94 | peg.2287 | -
sn-Glycerol-3-phosphate:(acceptor) 2-oxidoreductase | FAD + Glycerol-3-phosphate => Glycerone-phosphate + FADH2 | cytosol | 1.1.99.5 | peg.930 | -
sn-Glycero-3-phosphocholine glycerophosphohydrolase | H2O + Glycerophosphocholine <=> Glycerol-3-phosphate + Choline | cytosol | 3.1.4.46 | (peg.962) or (peg.214) or (peg.2422) | -
ATP:choline phosphotransferase | ATP + Choline <=> ADP + Phosphocholine | cytosol | 2.7.1.32 | GROWMATCH | -
Ethanolamine ammonia-lyase | Aminoethanol => NH3 + Acetaldehyde | cytosol | 4.3.1.7 | GROWMATCH | -
Ethanolamine-phosphate phospho-lyase (deaminating) | H2O + Phosphoethanolamine => Phosphate + NH3 + H+ + Acetaldehyde | cytosol | 4.2.3.2 | GROWMATCH | -